A KEGG organism pathway
Organism: Massilia sp. YMA4 (Prokaryotes > Bacteria > Betaproteobacteria > Massilia)
The steps and any description are KEGG's general ones. This genome's genes are matched to them by orthology.

[Reactions]
- 5-Oxopentanoate <=> Glutarate. 5-Oxopentanoate + NAD+ + H2O <=> Glutarate + NADH + H+ (R02401, EC 1.2.1.20). Catalysed by succinate-semialdehyde dehydrogenase / glutarate-semialdehyde dehydrogenase: DPH57_19800.
- Glutarate => Glutaryl-CoA. Glutarate + Succinyl-CoA <=> Glutaryl-CoA + Succinate (R13035, EC 2.8.3.-). Catalysed by glutaryl-CoA transferase: DPH57_13165.
- Glutaryl-CoA => Crotonoyl-CoA. Glutaryl-CoA + Electron-transferring flavoprotein <=> Crotonoyl-CoA + Reduced electron-transferring flavoprotein + CO2 (R02488, EC 1.3.8.6). Catalysed by glutaryl-CoA dehydrogenase: DPH57_17400.
- Acetoacetyl-CoA => Acetyl-CoA. 2 Acetyl-CoA <=> CoA + Acetoacetyl-CoA (R00238, EC 2.3.1.9). Catalysed by acetyl-CoA C-acetyltransferase: DPH57_19440, DPH57_20800, DPH57_23275.
- L-Lysine <=> D-Lysine (R00460, EC 5.1.1.10). Catalysed by amino-acid racemase: DPH57_12065.
- [Dihydrolipoyllysine-residue succinyltransferase] S-glutaryldihydrolipoyllysine => Glutaryl-CoA. Glutaryl-CoA + Enzyme N6-(dihydrolipoyl)lysine <=> CoA + [Dihydrolipoyllysine-residue succinyltransferase] S-glutaryldihydrolipoyllysine (R02571, EC 2.3.1.61). Catalysed by 2-oxoglutarate dehydrogenase E2 component (dihydrolipoamide succinyltransferase): DPH57_00855.
- Enzyme N6-(dihydrolipoyl)lysine => Enzyme N6-(lipoyl)lysine. Enzyme N6-(dihydrolipoyl)lysine + NAD+ <=> Enzyme N6-(lipoyl)lysine + NADH + H+ (R07618, EC 1.8.1.4). Catalysed by dihydrolipoyl dehydrogenase: lpdA (DPH57_00865), DPH57_21085.
- 4-Trimethylammoniobutanal => 4-Trimethylammoniobutanoate. 4-Trimethylammoniobutanal + NAD+ + H2O <=> 4-Trimethylammoniobutanoate + NADH + H+ (R03283, EC 1.2.1.3). Catalysed by aldehyde dehydrogenase (NAD+): DPH57_14440, DPH57_24730.

The pathway described above: Lysine degradation - Massilia sp. YMA4
KEGG pathway masy00310
Class: Metabolism > Amino acid metabolism
